Lipids in Bacillus subtilis subsp. subtilis str. 168
Subsystem of acl1_transposed_filled_constrained (YahyaFarooqi/AntiGEM), a genome-scale metabolic model of Bacillus subtilis subsp. subtilis str. 168. It holds 28 reactions and 21 genes.
The model file names no subsystems; reactions are grouped by the subsystem or pathway that their identifiers have in BiGG, VMH, KEGG or MetaCyc, so a group may be only a fragment of its pathway.

reaction | equation | compartment | EC | gene rule | PMID
CLPNS2_BS: Cardiolipin synthase | 0.01 Cardiolipin B subtilis + Glycerol => 0.02 Phosphatidylglycerol B subtils | cytosol | - | clsB or clsC or clsA | -
PGPPH_BS: Phosphatidylglycerophosphate phosphohydrolase | 0.01 Phosphatidylglycerol B subtils + Phosphate => H2O + 0.01 Phosphatidylglycerophosphate B subtilis | cytosol | - | - | -
CDGPT_BS: CDPdiacylglycerolsn glycerol 3 phosphate 3 phosphatidyltransferase | CMP + H+ + 0.01 Phosphatidylglycerophosphate B subtilis => 0.01 CDPdiacylglycerol B subtilis + Glycerol 3-phosphate | cytosol | - | pgsA | -
PHCYT_BS: Phosphatidate cytidylyltransferase | 0.01 CDPdiacylglycerol B subtilis + Diphosphate => 0.01 1 2 diacyl sn glycerol 3 phosphate + CTP + H+ | cytosol | - | cdsA | -
G3POA_BS: Glycerol 3 phosphate O acyltransferase | 0.07 Iso C170 CoA + 0.17 Anteiso C170 CoA + 0.01 Iso C140 CoA + 0.2 Iso C150 CoA + 0.34 Anteiso C150 CoA + 0.05 Iso C160 CoA + Glycerol 3-phosphate + 0.1 Palmitoyl-CoA (n-C16:0CoA) + 0.03 Stearyl CoA n C180CoA + 0.03 Tetradecanoyl-CoA (n-C14:0CoA) => 0.01 1 Acyl sn glycerol 3 phsophate + CoA | cytosol | - | - | - Closed in the default model.
AGPATr_BS: 1 acylglycerol 3 phosphate O acyltransferase | 0.01 1 Acyl sn glycerol 3 phsophate + 0.07 Iso C170 CoA + 0.17 Anteiso C170 CoA + 0.01 Iso C140 CoA + 0.2 Iso C150 CoA + 0.34 Anteiso C150 CoA + 0.05 Iso C160 CoA + 0.1 Palmitoyl-CoA (n-C16:0CoA) + 0.03 Stearyl CoA n C180CoA + 0.03 Tetradecanoyl-CoA (n-C14:0CoA) => 0.01 1 2 diacyl sn glycerol 3 phosphate + CoA | cytosol | - | plsC | - Closed in the default model.
HACD1_1: 3 hydroxyacyl CoA dehydrogenase  acetoacetyl CoA | Acetoacetyl-CoA + H+ + NADH => S 3 Hydroxybutyryl CoA + NAD+ | cytosol | 1.1.1.35 | fadN or mmgB | -
ECOAH1_1: 3 hydroxyacyl CoA dehydratase  3 hydroxybutanoyl CoA | S 3 Hydroxybutyryl CoA => Crotonoyl-CoA + H2O | cytosol | 4.2.1.150, 4.2.1.17, 4.2.1.55 | ldeF or fadB | -
ECOAH2c: Enoyl CoA hydratase  bacterial | S 3 Hydroxyisobutyryl CoA => 2-Methylprop-2-enoyl-CoA + H2O + H+ | cytosol | 4.2.1.17 | ldeF or fadB | -
ECOAH5_1: 3 hydroxyacyl CoA dehydratase  3 hydroxydodecanoyl CoA | (S)-3-Hydroxydodecanoyl-CoA => H2O + Trans Dodec 2 enoyl CoA | cytosol | 4.2.1.17, 4.2.1.74 | fadB or ldeF | -
ACOAD5_1: Acyl CoA dehydrogenase  dodecanoyl CoA | H+ + NADH + Trans Dodec 2 enoyl CoA => Dodecanoyl CoA n C120CoA + NAD+ | cytosol | - | mmgC or acdA | -
ACACT6r_1: Acetyl CoA C acyltransferase  dodecanoyl CoA | Acetyl-CoA + Dodecanoyl CoA n C120CoA => 3-Oxotetradecanoyl-CoA + CoA | cytosol | - | fadA | -
LYSLG_BS: Lysylphosphatidylglycerol synthesis | AMP + H+ + 0.01 Lysylphophatidylglycerol + Diphosphate => ATP + L-Lysine + 0.01 Phosphatidylglycerol B subtils | cytosol | - | BG12900 | -
PSDC_BS: Phosphatidylserine decarboxylase | CO2 + 0.01 Phosphatidylethanolamine B subtilis => 0.01 Phosphatidylserine B subtilis | cytosol | - | psd | -
CDPDSP_BS: CDPdiacylglycerol serine O phosphatidyltransferase | CMP + H+ + 0.01 Phosphatidylserine B subtilis => 0.01 CDPdiacylglycerol B subtilis + L-Serine | cytosol | - | pssA | -
UGT1_BS: UDP glucosyltransferase  monoglucosyl | H+ + 0.01 Monoglucosyl 1 2 diacylglycerol + UDP => 0.01 1 2 diacylglycerol + UDPglucose | cytosol | - | ugtP | -
PAP_BS: Phosphatidic acid phosphatase | 0.01 1 2 diacylglycerol + Phosphate => 0.01 1 2 diacyl sn glycerol 3 phosphate + H2O | cytosol | - | - | -
UGT2_BS: UDP glucosyltransferase  triglucosyl | 3 H+ + 0.01 Triglucosyl 1 2 diacylglycerol + 3 UDP => 0.01 1 2 diacylglycerol + 3 UDPglucose | cytosol | - | ugtP | -
UGT_BS: UDP glucosyltransferase  diglucosyl | 0.01 Diglucosyl 1 2 diacylglycerol + 2 H+ + 2 UDP => 0.01 1 2 diacylglycerol + 2 UDPglucose | cytosol | - | ugtP | -
FACOAL140_ISO: Fatty acid  CoA ligase  Iso C140 | ATP + CoA + Fatty acid (Iso-C14:0) => AMP + Iso C140 CoA + Diphosphate | cytosol | - | ldeI or yhfT or lcfA or lcfB | -
FACOAL150_ISO: Fatty acid  CoA ligase  Iso C150 | ATP + CoA + Fatty acid (Iso-C15:0) => AMP + Iso C150 CoA + Diphosphate | cytosol | - | yhfT or ldeI or lcfA or lcfB | - Closed in the default model.
ACOAD4_1: Acyl CoA dehydrogenase  decanoyl CoA | Trans-Dec-2-enoyl-CoA + H+ + NADH => Decanoyl CoA + NAD+ | cytosol | 1.3.99.3 | acdA or mmgC | -
ACACT5r_1: Acetyl CoA C acyltransferase  decanoyl CoA | Acetyl-CoA + Decanoyl CoA => 3-Oxododecanoyl-CoA + CoA | cytosol | 2.3.1.16 | fadA | -
ACOAD7: Acyl-CoA dehydrogenase (hexadecanoyl-CoA) | NAD+ + Palmitoyl-CoA (n-C16:0CoA) => H+ + Trans-Hexadec-2-enoyl-CoA + NADH | cytosol | - | mmgC or acdA | - Closed in the default model.
FACOAL170_ISO: Fatty acid  CoA ligase  Iso C170 | ATP + CoA + Fatty acid (Iso-C17:0) => AMP + Iso C170 CoA + Diphosphate | cytosol | - | yhfT or ldeI or lcfB or lcfA | - Closed in the default model.
FACOAL170_anteiso: Fatty acid  CoA ligase  anteiso C170 | ATP + CoA + Fatty acid (Anteiso-C17:0) => AMP + Anteiso C170 CoA + Diphosphate | cytosol | - | lcfA or lcfB or yhfT or ldeI | - Closed in the default model.
FACOAL150_anteiso: Fatty acid  CoA ligase  anteiso C150 | ATP + CoA + Fatty acid (Anteiso-C15:0) => AMP + Anteiso C150 CoA + Diphosphate | cytosol | - | lcfA or ldeI or yhfT or lcfB | - Closed in the default model.
FACOAL160_ISO: Fatty acid  CoA ligase  Iso C160 | ATP + CoA + Fatty acid (iso-C16:0) => AMP + Iso C160 CoA + Diphosphate | cytosol | - | lcfB or yhfT or ldeI or lcfA | - Closed in the default model.

Genes: fadA, plsC, pgsA, pssA, clsB, clsC, clsA, fadN, mmgB, ldeF, fadB, BG12900, psd, ugtP, ldeI, yhfT, lcfA, lcfB, acdA, mmgC, cdsA